One subsystem of AGORA2 Bacteroides salyersiae ERR1022329, a genome-scale metabolic model of Bacteroides salyersiae ERR1022329, version 2.01: 3 reactions and 7 genes.

- 2 proton + 2 superoxide -> Hydrogen peroxide + O2 in the cytosol. Superoxide Dismutase (EC 1.15.1.1), encoded by ERR1022329.contigs.RAST.CDS.4049. KEGG R00275; MetaNetX MNXR104498.
- Hydrogen peroxide + Reduced thioredoxin -> 2 Water + Oxidized thioredoxin in the cytosol. hydrogen peroxide reductase (thioredoxin) (EC 1.11.1.7), encoded by ERR1022329.contigs.RAST.CDS.1005 or ERR1022329.contigs.RAST.CDS.2207 or ERR1022329.contigs.RAST.CDS.940 or ERR1022329.contigs.RAST.CDS.3015 or ERR1022329.contigs.RAST.CDS.2585. MetaNetX MNXR84323.
- 2 Hydrogen peroxide -> 2 Water + O2 in the cytosol. Hydrogen-Peroxide:Hydrogen-Peroxide Oxidoreductase Ec:1.11.1.6, encoded by ERR1022329.contigs.RAST.CDS.1940. MetaNetX MNXR1045.

Genes: ERR1022329.contigs.RAST.CDS.4049, ERR1022329.contigs.RAST.CDS.1005, ERR1022329.contigs.RAST.CDS.2207, ERR1022329.contigs.RAST.CDS.940, ERR1022329.contigs.RAST.CDS.3015, ERR1022329.contigs.RAST.CDS.2585, ERR1022329.contigs.RAST.CDS.1940

Subsystem: ROS detoxification